Cardiolipin Biosynthesis CL(a-13:0/i-14:0/i-14:0/i-20:0)[rac] (PW524350)

Organism: Mus musculus
Category: Metabolic
Propagated by homology from PW398288

Reactions among these elements:
1. Dihydroxyacetone phosphate + NADH => Glycerol 3-phosphate + NAD; enzyme: Glycerol-3-phosphate dehydrogenase [NAD(+)], cytoplasmic (Gpd1)
2. Anteisotridecanoyl-CoA + Glycerol 3-phosphate => Coenzyme A + LysoPA(a-13:0/0:0); enzyme: Glycerol-3-phosphate acyltransferase
3. LysoPA(a-13:0/0:0) + Isotetradecanoyl-CoA => PA(a-13:0/i-14:0) + Coenzyme A; enzyme: 1-Acyl-sn-glycerol-3-phosphate acyltransferase epsilon
4. Cytidine triphosphate + PA(a-13:0/i-14:0) => Pyrophosphate + CDP-DG(a-13:0/i-14:0); enzyme: Phosphatidate cytidylyltransferase 2
5. CDP-DG(a-13:0/i-14:0) + Glycerol 3-phosphate => PGP(a-13:0/i-14:0) + Cytidine monophosphate; enzyme: CDP-diacylglycerol--glycerol-3-phosphate 3-phosphatidyltransferase, mitochondrial

Proteins:
Glycerol-3-phosphate dehydrogenase [NAD(+)], cytoplasmic (Gpd1, P13707); Glycerol-3-phosphate dehydrogenase [NAD(+)], cytoplasmic (Gpd1, Q5DTS5); 1-Acyl-sn-glycerol-3-phosphate acyltransferase epsilon (Agpat5, Q9D1E8); 1-acyl-sn-glycerol-3-phosphate acyltransferase epsilon (Agpat5, Q8CGN6); Phosphatidate cytidylyltransferase 2 (Cds2, Q99L43); Phosphatidate cytidylyltransferase 2 (Cds2, Q6NSU1); CDP-diacylglycerol--glycerol-3-phosphate 3-phosphatidyltransferase, mitochondrial (Pgs1, Q8BHF7); CDP-diacylglycerol--glycerol-3-phosphate 3-phosphatidyltransferase, mitochondrial (Pgs1, Q8R4R7); Phosphatidylglycerophosphatase and protein-tyrosine phosphatase 1 (Ptpmt1, Q66GT5); Phosphatidylglycerophosphatase and protein-tyrosine phosphatase 1 (Ptpmt1, Q9D622); Glycerol-3-phosphate acyltransferase; Cardiolipin synthase

Genes in the diagram:
Gpam, Crls1

Metabolites:
Anteisotridecanoyl-CoA; CDP-DG(a-13:0/i-14:0); CDP-DG(i-14:0/i-20:0); Coenzyme A; Cytidine monophosphate; Cytidine triphosphate; Dihydroxyacetone phosphate; Glycerol 3-phosphate; Hydrogen Ion; Isotetradecanoyl-CoA; LysoPA(a-13:0/0:0); NAD; NADH; PA(a-13:0/i-14:0); PG(16:0/16:0); PGP(a-13:0/i-14:0); Phosphate; Pyrophosphate; Water

Description:
Cardiolipin (CL) is an important component of the inner mitochondrial membrane where it constitutes about 20% of the total lipid composition. It is essential for the optimal function of numerous enzymes that are involved in mitochondrial energy metabolism (Wikipedia). Cardiolipin biosynthesis occurs mainly in the mitochondria, but there also exists an alternative synthesis route for CDP-diacylglycerol that takes place in the endoplasmic reticulum. This second route may supplement this pathway. All membrane-localized enzymes are coloured dark green in the image. First, dihydroxyacetone phosphate (or glycerone phosphate) from glycolysis is used by the cytosolic enzyme glycerol-3-phosphate dehydrogenase [NAD(+)] to synthesize sn-glycerol 3-phosphate. Second, the mitochondrial outer membrane enzyme glycerol-3-phosphate acyltransferase esterifies an acyl-group to the sn-1 position of sn-glycerol 3-phosphate to form 1-acyl-sn-glycerol 3-phosphate (lysophosphatidic acid or LPA). Third, the enzyme 1-acyl-sn-glycerol-3-phosphate acyltransferase converts LPA into phosphatidic acid (PA or 1,2-diacyl-sn-glycerol 3-phosphate) by esterifying an acyl-group to the sn-2 position of the glycerol backbone. PA is then transferred to the inner mitochondrial membrane to continue cardiolipin synthesis. Fourth, magnesium-dependent phosphatidate cytidylyltransferase catalyzes the conversion of PA into CDP-diacylglycerol. Fifth, CDP-diacylglycerol--glycerol-3-phosphate 3-phosphatidyltransferase synthesizes phosphatidylglycerophosphate (PGP). Sixth, phosphatidylglycerophosphatase and protein-tyrosine phosphatase dephosphorylates PGP to form phosphatidylglycerol (PG). Last, cardiolipin synthase catalyzes the synthesis of cardiolipin by transferring a phosphatidyl group from a second CDP-diacylglycerol to PG. It requires a divalent metal cation cofactor.